One subsystem of EMBL GEMs Helicobacter pylori 26695, a genome-scale metabolic model of Helicobacter pylori 26695: 38 reactions and 32 genes.
The model file names no subsystems; reactions are grouped by the subsystem or pathway that their identifiers have in BiGG, VMH, KEGG or MetaCyc, so a group may be only a fragment of its pathway.

- 5-Methylthio-D-ribose [extracellular space] + H+ [extracellular space] ⇌ 5-Methylthio-D-ribose [cytosol] + H+ [cytosol]. 5 Methylthio D ribose transport inout via proton symport, no gene assigned.
- Adenosine [extracellular space] + H+ [extracellular space] → Adenosine [cytosol] + H+ [cytosol]. Adenosine transport in via proton symport, encoded by NP_207971.1.
- L-Asparagine [extracellular space] + H+ [extracellular space] ⇌ L-Asparagine [cytosol] + H+ [cytosol]. L asparagine reversible transport via proton symport, encoded by NP_207518.1.
- L-Aspartate [extracellular space] + H+ [extracellular space] ⇌ L-Aspartate [cytosol] + H+ [cytosol]. L aspartate reversible transport via proton symport, encoded by NP_207518.1.
- Calcium [cytosol] + H+ [extracellular space] ⇌ H+ [cytosol] + Calcium [extracellular space]. Calcium transport inout via proton antiporter, no gene assigned.
- ATP [cytosol] + Cadmium [cytosol] + H2O [cytosol] → ADP [cytosol] + H+ [cytosol] + Phosphate [cytosol] + Cadmium [extracellular space]. Cadmium transport out via ABC system (EC 3.6.3.46), encoded by NP_207584.1.
- Citrate [extracellular space] + H+ [extracellular space] + Zinc [extracellular space] → Citrate [cytosol] + H+ [cytosol] + Zinc [cytosol]. Citrate transport in via Zn complex, no gene assigned.
- Co2+ [cytosol] ⇌ Co2+ [extracellular space]. Cobalt (Co+2) transport via diffusion (extracellular to cytoplasm), no gene assigned.
- ATP [cytosol] + Cu2+ [cytosol] + H2O [cytosol] → ADP [cytosol] + H+ [cytosol] + Phosphate [cytosol] + Cu2+ [extracellular space]. Copper export via ATPase (EC 3.6.3.4), encoded by NP_207863.1.
- Cytidine [extracellular space] + H+ [extracellular space] → Cytidine [cytosol] + H+ [cytosol]. Cytidine transport in via proton symport, encoded by NP_207971.1.
- D-Alanine [extracellular space] + H+ [extracellular space] ⇌ D-Alanine [cytosol] + H+ [cytosol]. D-alanine transport via proton symport, encoded by NP_207734.1.
- Dodecanoate (n-C12:0) [periplasm] + H+ [periplasm] → Dodecanoate (n-C12:0) [cytosol] + H+ [cytosol]. Dodecanoate transport via proton symport, no gene assigned.
- H+ [extracellular space] + D-Serine [extracellular space] ⇌ H+ [cytosol] + D-Serine [cytosol]. D-serine transport via proton symport, encoded by NP_207734.1.
- ATP [cytosol] + H2O [cytosol] + Fe2+ [extracellular space] → ADP [cytosol] + Fe2+ [cytosol] + H+ [cytosol] + Phosphate [cytosol]. Iron (II) transport via ABC system, encoded by NP_207481.1.
- ATP [cytosol] + H2O [cytosol] + 2 Citrate [extracellular space] + Fe3+ [extracellular space] → ADP [cytosol] + 2 Citrate [cytosol] + Fe3+ [cytosol] + H+ [cytosol] + Phosphate [cytosol]. Iron  III  dicitrate transport via ABC system, encoded by NP_207480.1 or NP_207600.1 or NP_208191.1 or (NP_207681.1 and NP_207682.1).
- Phosphoenolpyruvate [cytosol] + D-Fructose [extracellular space] → D-Fructose 1-phosphate [cytosol] + Pyruvate [cytosol]. D-fructose transport via PEP:Pyr PTS, no gene assigned.
- D-Galactose [extracellular space] + H+ [extracellular space] → D-Galactose [cytosol] + H+ [cytosol]. D galactose transport in via proton symport, encoded by NP_207965.1.
- ATP [cytosol] + H2O [cytosol] + L-Glutamine [extracellular space] → ADP [cytosol] + L-Glutamine [cytosol] + H+ [cytosol] + Phosphate [cytosol]. L-glutamine transport via ABC system (EC 3.6.3.21), encoded by (NP_207731.1 and NP_207732.1 and NP_208256.1) or (NP_207960.1 and NP_207961.1 and NP_207962.1 and NP_207963.1).
- L-Glutamate [extracellular space] + H+ [extracellular space] ⇌ L-Glutamate [cytosol] + H+ [cytosol]. L glutamate transport via proton symport  reversible, encoded by NP_208297.1.
- H+ [periplasm] + Hexadecanoate (n-C16:0) [periplasm] → H+ [cytosol] + Hexadecanoate (n-C16:0) [cytosol]. Hexadecanoate transport via proton symport, no gene assigned.
- H+ [extracellular space] + L-Histidine [extracellular space] ⇌ H+ [cytosol] + L-Histidine [cytosol]. L histidine reversible transport via proton symport, no gene assigned.
- H+ [extracellular space] + L-Isoleucine [extracellular space] ⇌ H+ [cytosol] + L-Isoleucine [cytosol]. L isoleucine reversible transport via proton symport, encoded by NP_208122.1 and NP_208123.1.
- H+ [extracellular space] + L-Leucine [extracellular space] ⇌ H+ [cytosol] + L-Leucine [cytosol]. L leucine reversible transport via proton symport, encoded by NP_208122.1 and NP_208123.1.
- L-Lactate [cytosol] + Sodium [cytosol] + 2 H+ [extracellular space] + L-Malate [extracellular space] → 2 H+ [cytosol] + L-Malate [cytosol] + L-Lactate [extracellular space] + Sodium [extracellular space]. Malate HNa lactate antiporter, encoded by NP_207738.1.
- H+ [extracellular space] + L-Malate [extracellular space] ⇌ H+ [cytosol] + L-Malate [cytosol]. L malate reversible transport via proton symport, encoded by NP_207518.1.
- ATP [cytosol] + H2O [cytosol] + L-Methionine [extracellular space] → ADP [cytosol] + H+ [cytosol] + L-Methionine [cytosol] + Phosphate [cytosol]. L-methionine transport via ABC system, encoded by NP_208256.1 and NP_208355.1 and NP_208368.1.
- Sodium [cytosol] + 2 H+ [extracellular space] → 2 H+ [cytosol] + Sodium [extracellular space]. Sodium proton antiporter (H:NA is 2), encoded by NP_207551.1.
- ATP [cytosol] + H2O [cytosol] + Nickel [extracellular space] → ADP [cytosol] + H+ [cytosol] + Nickel [cytosol] + Phosphate [cytosol]. Nickel transport via ABC system (EC 3.6.3.24), encoded by NP_207868.1 and NP_208367.1.
- H+ [periplasm] + Octadecanoate (n-C18:0) [periplasm] → H+ [cytosol] + Octadecanoate (n-C18:0) [cytosol]. Octadecanoate transport via proton symport, no gene assigned.
- H+ [periplasm] + Octadecenoate (n-C18:1) [periplasm] → H+ [cytosol] + Octadecenoate (n-C18:1) [cytosol]. Octadecenoate transport via proton symport, no gene assigned.
- ATP [cytosol] + H2O [cytosol] + L-Proline [extracellular space] → ADP [cytosol] + H+ [cytosol] + Phosphate [cytosol] + L-Proline [cytosol]. L-proline transport via ABC system, encoded by NP_207611.1 and NP_207612.1.
- H+ [extracellular space] + D-O-Phosphoserine [extracellular space] ⇌ H+ [cytosol] + D-O-Phosphoserine [cytosol]. D O Phosphoserine transport inout via proton symport, no gene assigned.
- H+ [extracellular space] + L-Serine [extracellular space] ⇌ H+ [cytosol] + L-Serine [cytosol]. L serine reversible transport via proton symport, encoded by NP_206933.1.
- Sulfur [extracellular space] ⇌ Sulfur [cytosol]. Sulfur diffusion, spontaneous (no gene).
- ATP [cytosol] + H2O [cytosol] + Sulfate [extracellular space] → ADP [cytosol] + H+ [cytosol] + Phosphate [cytosol] + Sulfate [cytosol]. Sulfate transport via ABC system (EC 3.6.3.25), encoded by NP_207026.1.
- H+ [extracellular space] + Thymidine [extracellular space] → H+ [cytosol] + Thymidine [cytosol]. Thymidine transport in via proton symport, encoded by NP_207971.1.
- H+ [periplasm] + Tetradecanoate (n-C14:0) [periplasm] → H+ [cytosol] + Tetradecanoate (n-C14:0) [cytosol]. Tetradecanoate transport via proton symport, no gene assigned.
- H+ [extracellular space] + L-Valine [extracellular space] ⇌ H+ [cytosol] + L-Valine [cytosol]. L valine reversible transport via proton symport, encoded by NP_208122.1 and NP_208123.1.

Genes: NP_207971.1, NP_207518.1, NP_207584.1, NP_207863.1, NP_207734.1, NP_207481.1, NP_207480.1, NP_207600.1, NP_208191.1, NP_207681.1, NP_207682.1, NP_207965.1, NP_207731.1, NP_207732.1, NP_208256.1, NP_207960.1, NP_207961.1, NP_207962.1, NP_207963.1, NP_208297.1, NP_208122.1, NP_208123.1, NP_207738.1, NP_208355.1, NP_208368.1, NP_207551.1, NP_207868.1, NP_208367.1, NP_207611.1, NP_207612.1, NP_206933.1, NP_207026.1

Subsystem: Transport